A KEGG organism pathway
Organism: Rhodococcus sp. D-6 (Prokaryotes > Bacteria > Actinomycetota > Rhodococcus)
Genes are placed on KEGG's reference pathway by orthology. The organism may not use every step.

## Reaction sequence 1
(1) Acetyl-CoA + Oxaloacetate <=> Citrate. Citrate + CoA <=> Acetyl-CoA + H2O + Oxaloacetate (R00351, EC 2.3.3.1). Catalysed by citrate synthase: RBB84_00250, RBB84_00285.
(2) Citrate <=> Isocitrate. Citrate <=> cis-Aconitate + H2O (R01325, EC 4.2.1.3). Catalysed by aconitate hydratase A / 2-methylisocitrate dehydratase: RBB84_03415, acnA (RBB84_06845). Then: Isocitrate <=> cis-Aconitate + H2O (R01900, EC 4.2.1.3). Catalysed by aconitate hydratase A / 2-methylisocitrate dehydratase: RBB84_03415, acnA. Alternatively: Citrate <=> Isocitrate (R01324, EC 4.2.1.3). Catalysed by aconitate hydratase A / 2-methylisocitrate dehydratase: RBB84_03415, acnA.
(3) Isocitrate => 2-Oxoglutarate. Isocitrate + NADP+ <=> Oxalosuccinate + NADPH + H+ (R01899, EC 1.1.1.42). Catalysed by isocitrate dehydrogenase: RBB84_07305, RBB84_12795. Then: Oxalosuccinate <=> 2-Oxoglutarate + CO2 (R00268, EC 1.1.1.42). Catalysed by isocitrate dehydrogenase: RBB84_07305, RBB84_12795. Alternatively: Isocitrate + NADP+ <=> 2-Oxoglutarate + CO2 + NADPH + H+ (R00267, EC 1.1.1.42). Catalysed by isocitrate dehydrogenase: RBB84_07305, RBB84_12795.
(4) 2-Oxoglutarate + Enzyme N6-(lipoyl)lysine => [Dihydrolipoyllysine-residue succinyltransferase] S-succinyldihydrolipoyllysine. 2-Oxoglutarate + Thiamin diphosphate <=> 3-Carboxy-1-hydroxypropyl-ThPP + CO2 (R00621, EC 1.2.4.2). Catalysed by multifunctional 2-oxoglutarate metabolism enzyme: RBB84_02930. Then: 3-Carboxy-1-hydroxypropyl-ThPP + Enzyme N6-(lipoyl)lysine <=> [Dihydrolipoyllysine-residue succinyltransferase] S-succinyldihydrolipoyllysine + Thiamin diphosphate (R03316, EC 1.2.4.2). Catalysed by multifunctional 2-oxoglutarate metabolism enzyme: RBB84_02930. Alternatively: 2-Oxoglutarate + Enzyme N6-(lipoyl)lysine <=> [Dihydrolipoyllysine-residue succinyltransferase] S-succinyldihydrolipoyllysine + CO2 (R01700, EC 1.2.4.2). Catalysed by multifunctional 2-oxoglutarate metabolism enzyme: RBB84_02930.
(5) [Dihydrolipoyllysine-residue succinyltransferase] S-succinyldihydrolipoyllysine <=> Succinyl-CoA + Enzyme N6-(dihydrolipoyl)lysine. Succinyl-CoA + Enzyme N6-(dihydrolipoyl)lysine <=> CoA + [Dihydrolipoyllysine-residue succinyltransferase] S-succinyldihydrolipoyllysine (R02570, EC 2.3.1.61). Catalysed by 2-oxoglutarate dehydrogenase E2 component (dihydrolipoamide succinyltransferase): RBB84_12480; multifunctional 2-oxoglutarate metabolism enzyme: RBB84_02930.
(6) Enzyme N6-(dihydrolipoyl)lysine <=> Enzyme N6-(lipoyl)lysine. Enzyme N6-(dihydrolipoyl)lysine + NAD+ <=> Enzyme N6-(lipoyl)lysine + NADH + H+ (R07618, EC 1.8.1.4). Catalysed by dihydrolipoyl dehydrogenase: lpdA (RBB84_14570).
- Alternative to steps 4-5: 2-Oxoglutarate <=> Succinyl-CoA. 2 Reduced ferredoxin + Succinyl-CoA + CO2 + 2 H+ <=> 2 Oxidized ferredoxin + 2-Oxoglutarate + CoA (R01197, EC 1.2.7.11, 1.2.7.3). Catalysed by 2-oxoglutarate/2-oxoacid ferredoxin oxidoreductase subunit alpha: RBB84_16615; 2-oxoglutarate/2-oxoacid ferredoxin oxidoreductase subunit beta: RBB84_16610.
(7) Succinyl-CoA <=> Succinate. ATP + Succinate + CoA <=> ADP + Orthophosphate + Succinyl-CoA (R00405, EC 6.2.1.5). Catalysed by succinyl-CoA synthetase alpha subunit: sucD (RBB84_00865); succinyl-CoA synthetase beta subunit: sucC (RBB84_00860). Alternatively: Succinyl-CoA + Acetate <=> Acetyl-CoA + Succinate (R10343, EC 2.8.3.18). Catalysed by succinyl-CoA:acetate CoA-transferase: RBB84_05055.
(8) Succinate <=> Fumarate. Quinone + Succinate <=> Hydroquinone + Fumarate (R02164, EC 1.3.5.1). Catalysed by succinate dehydrogenase flavoprotein subunit: RBB84_09470, sdhA (RBB84_12750); succinate dehydrogenase iron-sulfur subunit: RBB84_09465, RBB84_12755; succinate dehydrogenase cytochrome b subunit: sdhC (RBB84_12740); succinate dehydrogenase membrane anchor subunit: RBB84_12745.
(9) Fumarate <=> (S)-Malate. (S)-Malate <=> Fumarate + H2O (R01082, EC 4.2.1.2). Catalysed by fumarate hydratase, class I: RBB84_02455; fumarate hydratase, class II: RBB84_01685.
(10) (S)-Malate => Oxaloacetate. (S)-Malate + Quinone <=> Oxaloacetate + Hydroquinone (R00361, EC 1.1.5.4). Catalysed by malate dehydrogenase (quinone): mqo (RBB84_05420), mqo (RBB84_07250).

## Reaction sequence 2
(1) Pyruvate + Thiamin diphosphate => 2-(alpha-Hydroxyethyl)thiamine diphosphate. Pyruvate + Thiamin diphosphate <=> 2-(alpha-Hydroxyethyl)thiamine diphosphate + CO2 (R00014, EC 1.2.4.1). Catalysed by pyruvate dehydrogenase E1 component: aceE (RBB84_10110).
(2) 2-(alpha-Hydroxyethyl)thiamine diphosphate + Enzyme N6-(lipoyl)lysine <=> [Dihydrolipoyllysine-residue acetyltransferase] S-acetyldihydrolipoyllysine + Thiamin diphosphate (R03270, EC 1.2.4.1). Catalysed by pyruvate dehydrogenase E1 component: aceE.
(3) [Dihydrolipoyllysine-residue acetyltransferase] S-acetyldihydrolipoyllysine <=> Acetyl-CoA + Enzyme N6-(dihydrolipoyl)lysine. Acetyl-CoA + Enzyme N6-(dihydrolipoyl)lysine <=> CoA + [Dihydrolipoyllysine-residue acetyltransferase] S-acetyldihydrolipoyllysine (R02569, EC 2.3.1.12). Catalysed by pyruvate dehydrogenase E2 component (dihydrolipoyllysine-residue acetyltransferase): sucB (RBB84_09945).
- Alternative to steps 1-3: Pyruvate => Acetyl-CoA. Pyruvate + CoA + NAD+ <=> Acetyl-CoA + CO2 + NADH + H+ (R00209, EC 1.2.1.104). Catalysed by pyruvate dehydrogenase E1 component: aceE; dihydrolipoyl dehydrogenase: lpdA; pyruvate dehydrogenase E2 component (dihydrolipoyllysine-residue acetyltransferase): sucB. Alternatively: 2 Reduced ferredoxin + Acetyl-CoA + CO2 + 2 H+ <=> 2 Oxidized ferredoxin + Pyruvate + CoA (R01196, EC 1.2.7.11). Catalysed by 2-oxoglutarate/2-oxoacid ferredoxin oxidoreductase subunit alpha: RBB84_16615; 2-oxoglutarate/2-oxoacid ferredoxin oxidoreductase subunit beta: RBB84_16610.
(4) Enzyme N6-(dihydrolipoyl)lysine <=> Enzyme N6-(lipoyl)lysine. Reaction R07618 (lpdA), as in step 6 of reaction sequence 1.

## Further reactions
- Oxaloacetate => Phosphoenolpyruvate. GTP + Oxaloacetate <=> GDP + Phosphoenolpyruvate + CO2 (R00431, EC 4.1.1.32). Catalysed by phosphoenolpyruvate carboxykinase (GTP): RBB84_16395.
- Oxaloacetate => Phosphoenolpyruvate. ITP + Oxaloacetate <=> IDP + Phosphoenolpyruvate + CO2 (R00726, EC 4.1.1.32). Catalysed by phosphoenolpyruvate carboxykinase (GTP): RBB84_16395.
- Pyruvate => Oxaloacetate. ATP + Pyruvate + HCO3- <=> ADP + Orthophosphate + Oxaloacetate (R00344, EC 6.4.1.1). Catalysed by pyruvate carboxylase: RBB84_05100.

The pathway described above: Citrate cycle (TCA cycle) - Rhodococcus sp. D-6
KEGG pathway rhox00020
Class: Metabolism > Carbohydrate metabolism

The citrate cycle (TCA cycle, Krebs cycle) is an important aerobic pathway for the final steps of the oxidation of carbohydrates and fatty acids. The cycle starts with acetyl-CoA, the activated form of acetate, derived from glycolysis and pyruvate oxidation for carbohydrates and from beta oxidation of fatty acids. The two-carbon acetyl group in acetyl-CoA is transferred to the four-carbon compound of oxaloacetate to form the six-carbon compound of citrate. In a series of reactions two carbons in citrate are oxidized to CO2 and the reaction pathway supplies NADH for use in the oxidative phosphorylation and other metabolic processes. The pathway also supplies important precursor metabolites including 2-oxoglutarate. At the end of the cycle the remaining four-carbon part is transformed back to oxaloacetate. According to the genome sequence data, many organisms seem to lack genes for the full cycle, but contain genes for specific segments.

## Modules complete in this genome
- Citrate cycle, first carbon oxidation, oxaloacetate => 2-oxoglutarate (M00010)
- Citrate cycle, second carbon oxidation, 2-oxoglutarate => oxaloacetate (M00011)
- Gluconeogenesis, oxaloacetate => fructose-6P (M00003)
- Citrate cycle (TCA cycle, Krebs cycle) (M00009)
- Pyruvate oxidation, pyruvate => acetyl-CoA (M00307)
